Quinone Biosynthesis in Saccharomyces cerevisiae S288C
Subsystem of Sc_iND750 (zenenhm85/FBA), a genome-scale metabolic model of Saccharomyces cerevisiae S288C. It holds 10 reactions and 17 genes.

- chorismate → 4 Hydroxybenzoate + Pyruvate in the cytosol. Chorismate pyruvate lyase (EC 4.1.3.40), encoded by TRP3 [YKL211C] or TRP2 [YER090W].
- 4 Hydroxybenzoate + all trans Octaprenyl diphosphate 5 repeating units → 3 Hexaprenyl 4 hydroxybenzoate + Diphosphate in the cytosol. Hydroxybenzoate octaprenyltransferase, encoded by (CDC43 [YGL155W] and RAM2 [YKL019W]) or (BET4 [YJL031C] and BET2 [YPR176C]) or SRT1 [YMR101C] or (RAM1 [YDL090C] and RAM2 [YKL019W]) or RER2 [YBR002C].
- 3 Hexaprenyl 4 hydroxybenzoate + H → 2 Octaprenylphenol 5 repeating units + CO2 in the cytosol. Octaprenyl hydroxybenzoate decarboxylase, encoded by PAD1 [YDR538W].
- 2 Octaprenylphenol 5 repeating units + 0.5 O2 → 2 Octaprenyl 6 hydroxyphenol 5 repeating units in the cytosol. 2 Octaprenylphenol hydroxylase, no gene assigned.
- 4 Hydroxybenzoate + all trans Octaprenyl diphosphate 5 repeating units → 3 Hexaprenyl 4 hydroxybenzoate + Diphosphate in the mitochondria. Hydroxybenzoate octaprenyltransferase mitochondrial (EC 2.5.1.39), encoded by COX10 [YPL172C] or COQ2 [YNR041C] or COQ1 [YBR003W].
- 2 Octaprenyl 6 hydroxyphenol 5 repeating units + S Adenosyl L methionine → 2 Octaprenyl 6 methoxyphenol 5 repeating units + S Adenosyl L homocysteine + H in the nucleus. 2 octaprenyl 6 hydroxyphenol methylase nuclear, encoded by DIM1 [YPL266W].
- 2 Octaprenyl 6 methoxyphenol 5 repeating units + 0.5 O2 → 2 Octaprenyl 6 methoxy 1 4 benzoquinol 5 repeating units in the mitochondria. 2 octaprenyl 6 methoxyphenol hydroxylase mitochondrial, no gene assigned.
- 2 Octaprenyl 6 methoxy 1 4 benzoquinol 5 repeating units + S Adenosyl L methionine → 2 Octaprenyl3 methyl 6 methoxy 1 4 benzoquinol 5 repeating units + S Adenosyl L homocysteine + H in the mitochondria. 2 Octaprenyl 6 methoxy benzoquinol methylase mitochodnrial, encoded by COQ5 [YML110C].
- 2 Octaprenyl3 methyl 6 methoxy 1 4 benzoquinol 5 repeating units + 0.5 O2 → 2 Octaprenyl 3 methyl 5 hydroxy 6 methoxy 1 4 benzoquinol 5 repeating units in the mitochondria. 2 Octaprenyl 3 methyl 6 methoxy 1 4 benzoquinol hydroxylase mitochodnrial, encoded by COQ6 [YGR255C].
- 2 Octaprenyl 3 methyl 5 hydroxy 6 methoxy 1 4 benzoquinol 5 repeating units + S Adenosyl L methionine → S Adenosyl L homocysteine + H + Ubiquinol 6 in the mitochondria. 3 Dimethylubiquinonol 3 methyltransferase mitochondrial, encoded by COQ3 [YOL096C].